De Novo Triacylglycerol Biosynthesis TG(24:0/16:0/18:3(6Z,9Z,12Z)) (SMP0020124, PW020999)

Organism: Homo sapiens
Category: Metabolic

Reactions and transport:
1. NADH + Dihydroxyacetone phosphate + Hydrogen Ion => NAD + Glycerol 3-phosphate; catalyst: Glycerol-3-phosphate dehydrogenase [NAD(+)], cytoplasmic (GPD1)
2. Tetracosanoyl-CoA + Glycerol 3-phosphate => Coenzyme A + LPA(24:0/0:0); catalyst: Glycerol-3-phosphate acyltransferase 1, mitochondrial (GPAM)
3. Palmityl-CoA + LPA(24:0/0:0) => Coenzyme A + PA(24:0/16:0); catalyst: 1-acyl-sn-glycerol-3-phosphate acyltransferase alpha (AGPAT1)
4. Water + PA(24:0/16:0) => Phosphate + DG(24:0/16:0/0:0); catalyst: Phosphatidate phosphatase LPIN1 (LPIN1)
5. gamma-Linolenoyl-CoA + DG(24:0/16:0/0:0) => Coenzyme A + TG(24:0/16:0/18:3(6Z,9Z,12Z)); catalyst: Diacylglycerol O-acyltransferase 1 (DGAT1)

Linked pathways:
Glycolysis via Dihydroxyacetone phosphate

Proteins:
Glycerol-3-phosphate acyltransferase 1, mitochondrial (GPAM, Q9HCL2); Glycerol-3-phosphate dehydrogenase [NAD(+)], cytoplasmic (GPD1, P21695); 1-acyl-sn-glycerol-3-phosphate acyltransferase alpha (AGPAT1, Q99943); Diacylglycerol O-acyltransferase 1 (DGAT1, O75907); Phosphatidate phosphatase LPIN1 (LPIN1, Q14693)

Metabolites:
Coenzyme A; DG(24:0/16:0/0:0); Dihydroxyacetone phosphate; Glycerol 3-phosphate; Hydrogen Ion; LPA(24:0/0:0); NAD; NADH; PA(24:0/16:0); Palmityl-CoA; Phosphate; TG(24:0/16:0/18:3(6Z,9Z,12Z)); Tetracosanoyl-CoA; Water; gamma-Linolenoyl-CoA

Summary:
A triglyceride (TG, triacylglycerol, TAG, or triacylglyceride) is an ester derived from glycerol and three fatty acids. Triglycerides are the main constituents of body fat in humans and other animals, as well as vegetable fat. They are also present in the blood to enable the bidirectional transference of adipose fat and blood glucose from the liver, and are a major component of human skin oils. (Wikipedia) De novo biosynthesis of triglycerides is also known as the phosphatidic acid pathway, and it is mainly associated with the liver and adipose tissue. All membrane-localized enzymes are coloured dark green in the image. First, dihydroxyacetone phosphate (or glycerone phosphate) from glycolysis is used by the cytosolic enzyme glycerol-3-phosphate dehydrogenase [NAD(+)] to synthesize sn-glycerol 3-phosphate. Second, the mitochondrial outer membrane enzyme glycerol-3-phosphate acyltransferase esterifies an acyl-group to the sn-1 position of sn-glycerol 3-phosphate to form 1-acyl-sn-glycerol 3-phosphate (lysophosphatidic acid or LPA). The next three steps are localized to the endoplasmic reticulum membrane. The enzyme 1-acyl-sn-glycerol-3-phosphate acyltransferase converts LPA into phosphatidic acid (1,2-diacyl-sn-glycerol 3-phosphate) by esterifying an acyl-group to the sn-2 position of the glycerol backbone. Next, magnesium-dependent phosphatidate phosphatase catalyzes the conversion of phosphatidic acid into diacylglycerol. Last, the enzyme diacylglycerol O-acyltransferase synthesizes triacylglycerol from diacylglycerol and a fatty acyl-CoA.

References:
PMID 18238778, PMID 21873652, PMID 16214399, PMID 8944226, PMID 24549054, PMID 7772607, PMID 14702039, PMID 17974005